protocatechuate degradation I (meta-cleavage pathway) in an organism or community that the file does not name
Subsystem of GCF_000154205.1_ASM15420v1_genomic (zimmmermann-kogadeeva-group/GEMsembler), a genome-scale metabolic model of an organism or community that the file does not name. It holds 3 reactions and 5 genes.

1. oxaloacetate carboxy-lyase (pyruvate-forming) (rxn00162_c0), EC 1.1.1.40
   H+ + Oxaloacetate => CO2 + Pyruvate  (cytosol)
   Genes: (NZ_DS362233.1_7377_6394 or NZ_DS362242.1_26243_28486 or NZ_DS362244.1_249573_249998) and (NZ_DS362240.1_101094_102251 or NZ_DS362241.1_127394_128461)

2. D-4-Hydroxy-2-oxoglutarate glyoxylate-lyase (rxn15044_c0), EC 4.1.1.112, 4.1.1.3, 7.2.4.2
   (2R)-2-hydroxy-4-oxopentanedioate <=> Pyruvate + Glyoxalate  (cytosol)
   Genes: (NZ_DS362240.1_101094_102251 or NZ_DS362241.1_127394_128461) and NZ_DS362244.1_249573_249998

3. methyloxaloacetate carboxy-lyase (2-oxobutanoate-forming) (rxn00736_c0), EC 4.1.1.112, 4.1.1.3, 7.2.4.2
   H+ + Methyloxaloacetate => CO2 + 2-Oxobutyrate  (cytosol)
   Genes: (NZ_DS362240.1_101094_102251 or NZ_DS362241.1_127394_128461) and NZ_DS362244.1_249573_249998

Genes: NZ_DS362233.1_7377_6394, NZ_DS362242.1_26243_28486, NZ_DS362244.1_249573_249998, NZ_DS362240.1_101094_102251, NZ_DS362241.1_127394_128461